One subsystem of Path2Models BMID000000142284, a genome-scale metabolic model of Streptomyces cattleya (strain ATCC 35852 / DSM 46488 / JCM 4925 / NBRC 14057 / NRRL 8057): 26 reactions and 88 genes.
The model assigns no subsystems; reactions are grouped by the KEGG pathway of their KEGG reaction, so a group may be only a fragment of its pathway. Arrows are two-way because the pipeline did not curate directions.

1. Acetyl-CoA:acetyl-CoA C-acetyltransferase, EC 2.3.1.16, 2.3.1.9
   CoA + acetoacetyl-CoA(4-) ⇌ 2 acetyl-CoA(4-)  (intracellular)
   Genes: SCATT_07530 or SCATT_14460 or SCATT_20820 or SCATT_34530 or SCATT_42050 or SCATT_50980 or SCATT_56210 or SCATT_p04330
   KEGG R00238

2. (S)-3-hydroxy-3-methylglutaryl-CoA acetoacetate-lyase (acetyl-CoA-forming), EC 4.1.3.4
   acetoacetate + acetyl-CoA(4-) ⇌ (3S)-3-hydroxy-3-methylglutaryl-CoA(5-)  (intracellular)
   Genes: SCATT_18510 or MetaCyc_GJCM_1864_MONOMER
   KEGG R01360

3. Acetyl-CoA:formate C-acetyltransferase, EC 1.97.1.4, 2.3.1.54
   CoA + pyruvate ⇌ acetyl-CoA(4-) + formate  (intracellular)
   Genes: SCATT_01230 or SCATT_13010 or SCATT_14820 or SCATT_30370 or SCATT_30380 or SCATT_30390 or SCATT_30490 or SCATT_30500 or SCATT_30510 or SCATT_38010 or SCATT_44180 or SCATT_44190 or SCATT_44200 or SCATT_54220 or SCATT_p02490 or SCATT_p02500
   KEGG R00212

4. pyruvate:ferredoxin 2-oxidoreductase (CoA-acetylating), EC 1.2.7.-, 1.2.7.1
   H(+) + CO(2) + reduced ferredoxin + acetyl-CoA(4-) ⇌ CoA + oxidized ferredoxin + pyruvate  (intracellular)
   Genes: SCATT_01230 or SCATT_13010 or SCATT_14820 or SCATT_30370 or SCATT_30380 or SCATT_30390 or SCATT_30490 or SCATT_30500 or SCATT_30510 or SCATT_38010 or SCATT_44180 or SCATT_44190 or SCATT_44200 or SCATT_54220 or SCATT_p02490 or SCATT_p02500
   KEGG R01196

5. pyruvate:pyruvate acetaldehydetransferase (decarboxylating), EC 2.2.1.6, 4.1.3.18
   H(+) + 2 pyruvate ⇌ CO(2) + 2-acetyllactate  (intracellular)
   Genes: SCATT_02010 or SCATT_43230 or SCATT_43240 or MetaCyc_GJCM_190_MONOMER or MetaCyc_GJCM_4375_MONOMER or MetaCyc_GJCM_4376_MONOMER
   KEGG R00006, R00226

6. L-glutamate 1-carboxy-lyase (4-aminobutanoate-forming), EC 4.1.1.15, 4.1.1.19
   H(+) + L-glutamate ⇌ CO(2) + 4-aminobutanoate  (intracellular)
   Genes: SCATT_p11640 or MetaCyc_GJCM_6448_MONOMER or MetaCyc_GJCM_6530_MONOMER
   KEGG R00261

7. 4-aminobutanoate:2-oxoglutarate aminotransferase, EC 2.6.1.19
   4-oxobutanoate + L-glutamate ⇌ 4-aminobutanoate + 2-oxoglutarate  (intracellular)
   Genes: SCATT_44670 or SCATT_48370 or MetaCyc_GJCM_4514_MONOMER
   KEGG R01648

8. 4-aminobutyrate transaminase (pyruvate dependent), EC 2.6.1.-, 2.6.1.96
   4-oxobutanoate + L-alanine zwitterion ⇌ 4-aminobutanoate + pyruvate  (intracellular)
   Genes: SCATT_44670 or SCATT_48370
   KEGG R10178

9. Glutaconyl-1-CoA carboxy-lyase, EC 1.3.8.6, 4.1.1.70
   H(+) + trans-glutaconyl-CoA ⇌ CO(2) + crotonoyl-CoA(4-)  (intracellular)
   Genes: MetaCyc_GJCM_939_MONOMER
   KEGG R03028

10. (S)-3-Hydroxybutanoyl-CoA hydro-lyase, EC 4.2.1.-, 4.2.1.116, 4.2.1.17, 4.2.1.55
   H2O + crotonoyl-CoA(4-) ⇌ (S)-3-hydroxybutanoyl-CoA(4-)  (intracellular)
   Genes: SCATT_07560 or SCATT_49140 or SCATT_50990 or SCATT_54490 or SCATT_56180 or SCATT_56240 or SCATT_p09830 or MetaCyc_GJCM_6350_MONOMER or MetaCyc_GJCM_755_MONOMER or MetaCyc_GJCM_911_MONOMER or MetaCyc_GJCM_1029_MONOMER or MetaCyc_GJCM_2367_MONOMER or MetaCyc_GJCM_2380_MONOMER or MetaCyc_GJCM_4034_MONOMER or MetaCyc_GJCM_4301_MONOMER or MetaCyc_GJCM_4957_MONOMER or MetaCyc_GJCM_4968_MONOMER or MetaCyc_GJCM_5499_MONOMER or MetaCyc_GJCM_5668_MONOMER or MetaCyc_GJCM_5675_MONOMER
   KEGG R03026

11. (S)-3-Hydroxybutanoyl-CoA:NAD+ oxidoreductase, EC 1.1.1.157, 1.1.1.211, 1.1.1.35
   H(+) + NADH(2-) + acetoacetyl-CoA(4-) ⇌ (S)-3-hydroxybutanoyl-CoA(4-) + NAD(+)  (intracellular)
   Genes: SCATT_50990 or SCATT_30530 or SCATT_41900 or SCATT_48550 or SCATT_52050 or SCATT_p03940 or SCATT_p14340
   KEGG R01975

12. (S)-3-Hydroxybutanoyl-CoA 3-epimerase, EC 5.1.2.3
   (R)-3-hydroxybutanoyl-CoA(4-) ⇌ (S)-3-hydroxybutanoyl-CoA(4-)  (intracellular)
   Genes: SCATT_50990
   KEGG R03276

13. (S)-3-Hydroxybutanoyl-CoA:NADP+ oxidoreductase, EC 1.1.1.157, 1.1.1.35
   H(+) + acetoacetyl-CoA(4-) + NADPH ⇌ (S)-3-hydroxybutanoyl-CoA(4-) + NADP(+)  (intracellular)
   Genes: SCATT_30530 or SCATT_41900 or SCATT_48550 or SCATT_52050 or SCATT_p03940 or SCATT_p14340 or SCATT_50990
   KEGG R01976

14. Succinate-semialdehyde:NADP+ oxidoreductase, EC 1.2.1.16, 1.2.1.79
   2 H(+) + succinate(2-) + NADPH ⇌ 4-oxobutanoate + H2O + NADP(+)  (intracellular)
   Genes: SCATT_36630 or SCATT_54180 or MetaCyc_GJCM_6295_MONOMER or MetaCyc_GJCM_3704_MONOMER or MetaCyc_GJCM_5468_MONOMER
   KEGG R00714

15. R03545, EC 1.1.1.-
   H(+) + butanal + NADPH ⇌ butan-1-ol + NADP(+)  (intracellular)
   KEGG R03545

16. R03544, EC 1.1.1.-
   H(+) + NADH(2-) + butanal ⇌ butan-1-ol + NAD(+)  (intracellular)
   KEGG R03544

17. (R)-3-Hydroxybutanoate:NAD+ oxidoreductase, EC 1.1.1.30
   (R)-3-hydroxybutanoate + NAD(+) ⇌ H(+) + NADH(2-) + acetoacetate  (intracellular)
   Genes: SCATT_56710 or MetaCyc_GJCM_5720_MONOMER
   KEGG R01361

18. Acetoacetate:CoA ligase (AMP-forming), EC 6.2.1.16
   diphosphate(3-) + acetoacetyl-CoA(4-) + AMP ⇌ CoA + acetoacetate + ATP  (intracellular)
   Genes: SCATT_07310
   KEGG R01357

19. Succinate-semialdehyde:NAD+ oxidoreductase, EC 1.2.1.16, 1.2.1.24
   2 H(+) + NADH(2-) + succinate(2-) ⇌ 4-oxobutanoate + H2O + NAD(+)  (intracellular)
   Genes: SCATT_36630 or SCATT_54180
   KEGG R00713

20. Butanoyl-CoA:(acceptor) 2,3-oxidoreductase, EC 1.3.1.44, 1.3.8.1, 1.3.99.2
   H(+) + NADH(2-) + crotonoyl-CoA(4-) ⇌ butanoyl-CoA + NAD(+)  (intracellular)
   Genes: SCATT_p05130 or MetaCyc_GJCM_3287_MONOMER or MetaCyc_GJCM_4897_MONOMER or MetaCyc_GJCM_5796_MONOMER
   KEGG R01171

21. Butanoyl-CoA:oxygen 2-oxidoreductase, EC 1.3.3.6, 1.3.8.1, 1.3.8.7, 1.3.99.-, 1.3.99.2, 1.3.99.3
   H(+) + crotonoyl-CoA(4-) + FADH2 ⇌ H(+) + butanoyl-CoA + FAD  (intracellular)
   Genes: SCATT_p05130
   KEGG R01175

22. butanoyl-CoA:NADP+ 2,3-oxidoreductase, EC 1.3.1.86
   H(+) + crotonoyl-CoA(4-) + NADPH ⇌ butanoyl-CoA + NADP(+)  (intracellular)
   KEGG R09738

23. Butanoyl-CoA:acetate CoA-transferase, EC 2.8.3.8
   acetyl-CoA(4-) + butyrate ⇌ butanoyl-CoA + acetate  (intracellular)
   KEGG R01179

24. (3R)-3-Hydroxybutanoyl-CoA hydro-lyase, EC 1.1.1.36, 4.2.1.55
   H2O + crotonoyl-CoA(4-) ⇌ (R)-3-hydroxybutanoyl-CoA(4-)  (intracellular)
   KEGG R03027

25. Succinate:ubiquinone oxidoreductase, EC 1.3.5.1
   succinate(2-) + Ubiquinone ⇌ Ubiquinol + fumarate(2-)  (intracellular)
   Genes: SCATT_37460 or SCATT_37470 or SCATT_37480 or SCATT_37490 or SCATT_39430 or SCATT_39440 or SCATT_50820 or SCATT_50830 or SCATT_50840
   KEGG R02164

26. Maleate cis-trans-isomerase, EC 5.2.1.1
   fumarate(2-) ⇌ maleate(2-)  (intracellular)
   Genes: SCATT_28210 or SCATT_54680
   KEGG R01087

Subsystem: Butanoate metabolism